Cardiolipin Biosynthesis CL(15:0/18:0/i-19:0/20:0) (PW305534)

Organism: Mus musculus
Category: Metabolic
Propagated by homology from PW223559

Summary
Cardiolipin (CL) is an important component of the inner mitochondrial membrane where it constitutes about 20% of the total lipid composition. It is essential for the optimal function of numerous enzymes that are involved in mitochondrial energy metabolism (Wikipedia). Cardiolipin biosynthesis occurs mainly in the mitochondria, but there also exists an alternative synthesis route for CDP-diacylglycerol that takes place in the endoplasmic reticulum. This second route may supplement this pathway. All membrane-localized enzymes are coloured dark green in the image. First, dihydroxyacetone phosphate (or glycerone phosphate) from glycolysis is used by the cytosolic enzyme glycerol-3-phosphate dehydrogenase [NAD(+)] to synthesize sn-glycerol 3-phosphate. Second, the mitochondrial outer membrane enzyme glycerol-3-phosphate acyltransferase esterifies an acyl-group to the sn-1 position of sn-glycerol 3-phosphate to form 1-acyl-sn-glycerol 3-phosphate (lysophosphatidic acid or LPA). Third, the enzyme 1-acyl-sn-glycerol-3-phosphate acyltransferase converts LPA into phosphatidic acid (PA or 1,2-diacyl-sn-glycerol 3-phosphate) by esterifying an acyl-group to the sn-2 position of the glycerol backbone. PA is then transferred to the inner mitochondrial membrane to continue cardiolipin synthesis. Fourth, magnesium-dependent phosphatidate cytidylyltransferase catalyzes the conversion of PA into CDP-diacylglycerol. Fifth, CDP-diacylglycerol--glycerol-3-phosphate 3-phosphatidyltransferase synthesizes phosphatidylglycerophosphate (PGP). Sixth, phosphatidylglycerophosphatase and protein-tyrosine phosphatase dephosphorylates PGP to form phosphatidylglycerol (PG). Last, cardiolipin synthase catalyzes the synthesis of cardiolipin by transferring a phosphatidyl group from a second CDP-diacylglycerol to PG. It requires a divalent metal cation cofactor.

Reactions among these elements
1. Dihydroxyacetone phosphate + NADH => Glycerol 3-phosphate + NAD; catalysed by Glycerol-3-phosphate dehydrogenase [NAD(+)], cytoplasmic (Gpd1)
2. CDP-DG(15:0/15:0) + Glycerol 3-phosphate => PGP(15:0/15:0) + Cytidine monophosphate; catalysed by CDP-diacylglycerol--glycerol-3-phosphate 3-phosphatidyltransferase, mitochondrial

Proteins
Glycerol-3-phosphate dehydrogenase [NAD(+)], cytoplasmic (Gpd1, P13707); Glycerol-3-phosphate dehydrogenase [NAD(+)], cytoplasmic (Gpd1, Q5DTS5); 1-Acyl-sn-glycerol-3-phosphate acyltransferase epsilon (Agpat5, Q9D1E8); 1-acyl-sn-glycerol-3-phosphate acyltransferase epsilon (Agpat5, Q8CGN6); Phosphatidate cytidylyltransferase 2 (Cds2, Q99L43); Phosphatidate cytidylyltransferase 2 (Cds2, Q6NSU1); CDP-diacylglycerol--glycerol-3-phosphate 3-phosphatidyltransferase, mitochondrial (Pgs1, Q8BHF7); CDP-diacylglycerol--glycerol-3-phosphate 3-phosphatidyltransferase, mitochondrial (Pgs1, Q8R4R7); Phosphatidylglycerophosphatase and protein-tyrosine phosphatase 1 (Ptpmt1, Q66GT5); Phosphatidylglycerophosphatase and protein-tyrosine phosphatase 1 (Ptpmt1, Q9D622); Glycerol-3-phosphate acyltransferase; Cardiolipin synthase

Genes in the diagram
Gpam, Crls1

Metabolites
CDP-DG(15:0/15:0); Coenzyme A; Cytidine monophosphate; Cytidine triphosphate; Dihydroxyacetone phosphate; Glycerol 3-phosphate; Hydrogen Ion; LysoPA(15:0/0:0); NAD; NADH; Oleoyl-CoA; PA(15:0/15:0); PG(16:0/16:0); PGP(15:0/15:0); Phosphate; Pyrophosphate; Tetradecanoyl-CoA ; Water